Cardiolipin Biosynthesis CL(16:0/16:0/17:0/25:0) (SMP0205916)

Organism: Homo sapiens
Category: Metabolite Pathway / Metabolic

Description
Cardiolipin (CL) is an important component of the inner mitochondrial membrane where it constitutes about 20% of the total lipid composition. It is essential for the optimal function of numerous enzymes that are involved in mitochondrial energy metabolism (Wikipedia). Cardiolipin biosynthesis occurs mainly in the mitochondria, but there also exists an alternative synthesis route for CDP-diacylglycerol that takes place in the endoplasmic reticulum. This second route may supplement this pathway. All membrane-localized enzymes are coloured dark green in the image. First, dihydroxyacetone phosphate (or glycerone phosphate) from glycolysis is used by the cytosolic enzyme glycerol-3-phosphate dehydrogenase [NAD(+)] to synthesize sn-glycerol 3-phosphate. Second, the mitochondrial outer membrane enzyme glycerol-3-phosphate acyltransferase esterifies an acyl-group to the sn-1 position of sn-glycerol 3-phosphate to form 1-acyl-sn-glycerol 3-phosphate (lysophosphatidic acid or LPA). Third, the enzyme 1-acyl-sn-glycerol-3-phosphate acyltransferase converts LPA into phosphatidic acid (PA or 1,2-diacyl-sn-glycerol 3-phosphate) by esterifying an acyl-group to the sn-2 position of the glycerol backbone. PA is then transferred to the inner mitochondrial membrane to continue cardiolipin synthesis. Fourth, magnesium-dependent phosphatidate cytidylyltransferase catalyzes the conversion of PA into CDP-diacylglycerol. Fifth, CDP-diacylglycerol--glycerol-3-phosphate 3-phosphatidyltransferase synthesizes phosphatidylglycerophosphate (PGP). Sixth, phosphatidylglycerophosphatase and protein-tyrosine phosphatase dephosphorylates PGP to form phosphatidylglycerol (PG). Last, cardiolipin synthase catalyzes the synthesis of cardiolipin by transferring a phosphatidyl group from a second CDP-diacylglycerol to PG. It requires a divalent metal cation cofactor.

References
PMID 16678169, PMID 21173190, PMID 22409430, PMID 18238778, PMID 24549054, PMID 7772607, PMID 14702039, PMID 17974005